Thiamine metabolism in Arabidopsis thaliana
Subsystem of Model Exported from COBRA Toolbox (emilpaulitz/PCM), a genome-scale metabolic model of Arabidopsis thaliana. It holds 15 reactions and 9 genes.

reaction | equation | compartment | EC | gene rule | PMID
FPAL_h: 2-Formamido-5-phospo-ribosyl acetamide cyclo-ligase | Adenosine 5-triphosphate + 5-phosphoribosyl-N-formyl glycineamidine => Adenosine 5-diphosphate + Orthophosphate + H+, proton + 5-Aminoimidazole ribonucleotide | chloroplast | 6.3.3.1 | LOC113287048 or LOC113288559 | -
R03223: 2-methyl-4-amino-5-hydroxymethylpyrimidine-diphosphate:4-methyl-5-(2-phosphoethyl)-thiazole 2-methyl-4-aminopyridine-5-methenyltransferase | H+, proton + 4-Amino-5-hydroxymethyl-2-methylpyrimidine diphosphate + 4-Methyl-5-(2-phosphooxyethyl)thiazole => Diphosphate, Pyrophosphate + Thiamin monophosphate | chloroplast | 2.5.1.3 | TH1 [At1g22940] | -
R10712: 2-methyl-4-amino-5-hydroxymethylpyrimidine-diphosphate:2-(2-carboxy-4-methylthiazol-5-yl)ethyl phosphate 2-methyl-4-aminopyrimidine-5-methenyltransferase | 4-Amino-5-hydroxymethyl-2-methylpyrimidine diphosphate + 2-(2-Carboxy-4-methylthiazol-5-yl)ethyl phosphate <=> CO2, carbon dioxide + Diphosphate, Pyrophosphate + H+, proton + Thiamin monophosphate | chloroplast | 2.5.1.3 | TH1 [At1g22940] | -
R03471: ATP:4-amino-5-hydroxymethyl-2-methylpyrimidine 5-phosphotransferase | Adenosine 5-triphosphate + H+, proton + 4-Amino-5-hydroxymethyl-2-methylpyrimidine => Adenosine 5-diphosphate + 4-Amino-2-methyl-5-(phosphooxymethyl)pyrimidine | chloroplast | 2.7.1.49 | TH1 [At1g22940] | -
R04509: ATP:4-amino-2-methyl-5-phosphomethylpyrimidine phosphotransferase | Adenosine 5-triphosphate + 4-Amino-2-methyl-5-(phosphooxymethyl)pyrimidine => Adenosine 5-diphosphate + 2 H+, proton + 4-Amino-5-hydroxymethyl-2-methylpyrimidine diphosphate | chloroplast | 2.7.4.7 | A0A0B2SKQ5 | -
R03472: 5-amino-1-(5-phospho-D-ribosyl)imidazole formate-lyase (decarboxylating, 4-amino-2-methyl-5-phosphomethylpyrimidine-forming) | S-Adenosylmethionine + 5-Aminoimidazole ribonucleotide <=> Formate + L-Methionine + H+, proton + 5'-Deoxyadenosine + 4-Amino-2-methyl-5-(phosphooxymethyl)pyrimidine + CO | chloroplast | 4.1.99.17 | THIC [At2g29630] | -
R10685: NAD+:glycine ADP-D-ribosyltransferase (dehydroalanine-producing) | NAD+ + Glycine + H+, proton + [Protein]-L-cysteine => 3 H2O, water + ADP-5-ethyl-4-methylthiazole-2-carboxylate + Nicotinamide + [Protein]-dehydroalanine | chloroplast | 2.4.2.60 | THI1 [At5g54770] | -
R02135: thiamin monophosphate phosphohydrolase | H2O, water + Thiamin monophosphate => Orthophosphate + Thiamine | chloroplast | 3.1.3.1, 3.1.3.100, 3.1.3.2 | - | -
R00619: ATP:thiamine diphosphotransferase | Adenosine 5-triphosphate + Thiamine => Adenosine 5-monophosphate + ThPP, Thiamine pyrophosphate + H+, proton | chloroplast | 2.7.6.2 | GRMZM2G031461_T01.CDS | -
R10711 | H2O, water + ADP-5-ethyl-4-methylthiazole-2-carboxylate <=> Adenosine 5-monophosphate + 2 H+, proton + 2-(2-Carboxy-4-methylthiazol-5-yl)ethyl phosphate | chloroplast | - | THI1 [At5g54770] | -
protCysRec_h: unknown reaction; added to make thiamine phostphate biosynthesis possible | H+, proton + Hydrosulfide + [Protein]-dehydroalanine => [Protein]-L-cysteine | chloroplast | - | - | -
R00615: thiamin diphosphate phosphohydrolase | H2O, water + ThPP, Thiamine pyrophosphate <=> Orthophosphate + H+, proton + Thiamin monophosphate | chloroplast | 3.6.1.15 | unknown gene | -
R00617: ATP:thiamin-phosphate phosphotransferase | Adenosine 5-triphosphate + Thiamin monophosphate => Adenosine 5-diphosphate + ThPP, Thiamine pyrophosphate | chloroplast | 2.7.4.16 | unknown gene | -
R02133: thiamin hydrolase | H2O, water + Thiamine => H+, proton + 4-Amino-5-hydroxymethyl-2-methylpyrimidine + 5-(2-Hydroxyethyl)-4-methylthiazole | chloroplast | 3.5.99.2 | unknown gene | -
R04448: ATP:4-methyl-5-(2-hydroxyethyl)thiazole 2-phosphotransferase | Adenosine 5-triphosphate + 5-(2-Hydroxyethyl)-4-methylthiazole => Adenosine 5-diphosphate + H+, proton + 4-Methyl-5-(2-phosphooxyethyl)thiazole | chloroplast | 2.7.1.50 | GRMZM2G018375_T01.CDS or GRMZM2G018375_T02.CDS | -

Genes: LOC113287048, LOC113288559, TH1, A0A0B2SKQ5, THIC, THI1, GRMZM2G031461_T01.CDS, GRMZM2G018375_T01.CDS, GRMZM2G018375_T02.CDS